One subsystem of Path2Models BMID000000141848, a genome-scale metabolic model of Jannaschia sp. (strain CCS1): 4 reactions and 2 genes.
The model assigns no subsystems; reactions are grouped by the KEGG pathway of their KEGG reaction, so a group may be only a fragment of its pathway. Arrows are two-way because the pipeline did not curate directions.

reaction | equation | compartment | EC | gene rule | PMID
protein N6-(octanoyl)lysine:sulfur sulfurtransferase | 2 5'-deoxyadenosine + 2 L-methionine zwitterion + a [lipoyl-carrier protein] N6-lipoyl-L-lysine <-> 2 S-adenosyl-L-methionine + Protein N6-(octanoyl)lysine + 2 a sulfur acceptor | intracellular | 2.8.1.8 | Jann_2226 | -
octanoyl-[acp]:protein N6-octanoyltransferase | apoprotein + octanoyl-[acyl-carrier protein] <-> Protein N6-(octanoyl)lysine + holo-[acyl-carrier protein] | intracellular | 2.3.1.181 | Jann_1252 | -
lipoyl-[acp]:protein N6-lipoyltransferase | holo-[acyl-carrier protein] + a [lipoyl-carrier protein] N6-lipoyl-L-lysine <-> Lipoyl-[acp] + apoprotein | intracellular | 2.3.1.181 | Jann_1252 | -
octanoyl-[acp]:sulfur sulfurtransferase | 2 5'-deoxyadenosine + 2 L-methionine zwitterion + Lipoyl-[acp] <-> 2 S-adenosyl-L-methionine + 2 a sulfur acceptor + octanoyl-[acyl-carrier protein] | intracellular | 2.8.1.8 | Jann_2226 | -

Genes: Jann_2226, Jann_1252

Subsystem: Lipoic acid metabolism